Gut microbiome atlas model msp_0916: Glycerophospholipid metabolism
Organism: Bifidobacterium animalis (metagenomic species pangenome msp_0916)
7 reactions.
The model file names no subsystems; reactions are grouped by the subsystem or pathway that their identifiers have in BiGG, VMH, KEGG or MetaCyc, so a group may be only a fragment of its pathway.

1. sn-Glycerol-3-phosphate:NAD+ 2-oxidoreductase (rxn00611), EC 1.1.1.8, 1.1.1.94, 1.1.1.261
   NADH + H+ + Glycerone-phosphate -> NAD + Glycerol-3-phosphate  (cytosol)

2. CDPdiacylglycerol:sn-glycerol-3-phosphate 3-phosphatidyltransferase (rxn06045), EC 2.7.8.5
   Glycerol-3-phosphate + CDP-diacylglycerol -> CMP + Phosphatidylglycerophosphate  (cytosol)

3. sn-Glycero-3-phosphocholine glycerophosphohydrolase (rxn00758), EC 3.1.4.2, 3.1.4.46
   H2O + Glycerophosphocholine -> Glycerol-3-phosphate + Choline  (cytosol)

4. sn-Glycero-3-phosphoethanolamine glycerophosphohydrolase (rxn01073), EC 3.1.4.2, 3.1.4.46
   H2O + Glycerophosphoethanolamine -> Glycerol-3-phosphate + Aminoethanol  (cytosol)

5. CTP:phosphatidate cytidyltransferase (rxn06043), EC 2.7.7.41
   CTP + 1,2-diacyl-sn-glycerol 3-phosphate <-> PPi + CDP-diacylglycerol  (cytosol)

6. rxn06081, EC 2.7.8.-
   CDP-diacylglycerol + Phosphatidylglycerol -> CMP + Cardiolipin  (cytosol)

7. cardiolipin synthase (rxn07267), EC 2.7.8.-
   2 Phosphatidylglycerol <-> Glycerol + Cardiolipin  (cytosol)